Fatty acid elongation in Lactobacillus rhamnosus (strain ATCC 53103 / GG)
Subsystem of Path2Models BMID000000142023, a genome-scale metabolic model of Lactobacillus rhamnosus (strain ATCC 53103 / GG). It holds 2 reactions and 2 genes.
The model assigns no subsystems; reactions are grouped by the KEGG pathway of their KEGG reaction, so a group may be only a fragment of its pathway. Arrows are two-way because the pipeline did not curate directions.

1. butanoyl-CoA:acetyl-CoA C-butanoyltransferase, EC 2.3.1.155, 2.3.1.16, 2.3.1.9
   CoA + 3-oxohexanoyl-CoA <=> acetyl-CoA(4-) + butanoyl-CoA  (intracellular)
   Genes: LGG_01839

2. Palmitoyl-CoA hydrolase, EC 3.1.2.2, 3.1.2.22
   H2O + palmitoyl-CoA <=> H(+) + palmitate + CoA  (intracellular)
   Genes: LGG_01013